One subsystem of KBase model GCF_000012585.1, a genome-scale metabolic model of Chlorobium chlorochromatii CaD3: 5 reactions and 9 genes.
The model file names no subsystems; reactions are grouped by the subsystem or pathway that their identifiers have in BiGG, VMH, KEGG or MetaCyc, so a group may be only a fragment of its pathway.

1. dTTP:alpha-D-glucose-1-phosphate thymidylyltransferase, EC 2.7.7.24
   Glucose-1-phosphate + TTP <=> PPi + dTDPglucose  (cytosol)
   Genes: CAG_RS02735 and CAG_RS01575 and CAG_RS08125

2. dTDPglucose 4,6-hydro-lyase, EC 4.2.1.46
   dTDPglucose => H2O + dTDP-4-oxo-6-deoxy-D-glucose  (cytosol)
   Genes: CAG_RS06165 and CAG_RS02755 and CAG_RS03565

3. dTDP-4-dehydro-6-deoxy-D-glucose 3,5-epimerase, EC 5.1.3.13
   dTDP-4-oxo-6-deoxy-D-glucose <=> dTDP-4-oxo-L-rhamnose  (cytosol)
   Genes: CAG_RS02745

4. dTDP-6-deoxy-L-mannose:NADP+ 4-oxidoreductase, EC 1.1.1.133
   NADP + dTDP-rhamnose <=> NADPH + H+ + dTDP-4-oxo-L-rhamnose  (cytosol)
   Genes: CAG_RS02750

5. ATP:D-glucose 6-phosphotransferase, EC 2.7.1.1, 2.7.1.2
   ATP + D-Glucose <=> ADP + H+ + D-glucose-6-phosphate  (cytosol)
   Genes: CAG_RS01065

Subsystem: Streptomycin biosynthesis